Cardiolipin Biosynthesis CL(18:2(9Z,12Z)/20:2(11Z,14Z)/18:0/16:1(9Z)) (SMP0295941, PW301584)

Organism: Mus musculus
Category: Metabolite Pathway / Metabolic
Propagated by homology from PW219656

Reactions among these elements:
1. Dihydroxyacetone phosphate + NADH => Glycerol 3-phosphate + NAD; enzyme: Glycerol-3-phosphate dehydrogenase [NAD(+)], cytoplasmic (Gpd1)
2. Linoleoyl-CoA + Glycerol 3-phosphate => Coenzyme A + LysoPA(18:2(9Z,12Z)/0:0); enzyme: Glycerol-3-phosphate acyltransferase (Gpam), glycerol-3-phosphate acyltransferase
3. LysoPA(18:2(9Z,12Z)/0:0) + Eicosadienoyl-CoA => Coenzyme A + PA(18:2(9Z,12Z)/20:2(11Z,14Z)); enzyme: 1-Acyl-sn-glycerol-3-phosphate acyltransferase epsilon

Proteins:
Glycerol-3-phosphate dehydrogenase [NAD(+)], cytoplasmic (Gpd1, P13707); Glycerol-3-phosphate dehydrogenase [NAD(+)], cytoplasmic (Gpd1, Q5DTS5); 1-Acyl-sn-glycerol-3-phosphate acyltransferase epsilon (Agpat5, Q9D1E8); 1-acyl-sn-glycerol-3-phosphate acyltransferase epsilon (Agpat5, Q8CGN6); Phosphatidate cytidylyltransferase 2 (Cds2, Q99L43); Phosphatidate cytidylyltransferase 2 (Cds2, Q6NSU1); CDP-diacylglycerol--glycerol-3-phosphate 3-phosphatidyltransferase, mitochondrial (Pgs1, Q8BHF7); CDP-diacylglycerol--glycerol-3-phosphate 3-phosphatidyltransferase, mitochondrial (Pgs1, Q8R4R7); Phosphatidylglycerophosphatase and protein-tyrosine phosphatase 1 (Ptpmt1, Q66GT5); Phosphatidylglycerophosphatase and protein-tyrosine phosphatase 1 (Ptpmt1, Q9D622); Glycerol-3-phosphate acyltransferase; Cardiolipin synthase

Genes in the diagram:
Gpam, Crls1

Metabolites:
CDP-DG(18:0/16:1(9Z)); Coenzyme A; Cytidine monophosphate; Cytidine triphosphate; Dihydroxyacetone phosphate; Eicosadienoyl-CoA; Glycerol 3-phosphate; Hydrogen Ion; Linoleoyl-CoA; LysoPA(18:2(9Z,12Z)/0:0); NAD; NADH; PA(18:2(9Z,12Z)/20:2(11Z,14Z)); PG(16:0/16:0); Phosphate; Pyrophosphate; Water

Summary:
Cardiolipin (CL) is an important component of the inner mitochondrial membrane where it constitutes about 20% of the total lipid composition. It is essential for the optimal function of numerous enzymes that are involved in mitochondrial energy metabolism (Wikipedia). Cardiolipin biosynthesis occurs mainly in the mitochondria, but there also exists an alternative synthesis route for CDP-diacylglycerol that takes place in the endoplasmic reticulum. This second route may supplement this pathway. All membrane-localized enzymes are coloured dark green in the image. First, dihydroxyacetone phosphate (or glycerone phosphate) from glycolysis is used by the cytosolic enzyme glycerol-3-phosphate dehydrogenase [NAD(+)] to synthesize sn-glycerol 3-phosphate. Second, the mitochondrial outer membrane enzyme glycerol-3-phosphate acyltransferase esterifies an acyl-group to the sn-1 position of sn-glycerol 3-phosphate to form 1-acyl-sn-glycerol 3-phosphate (lysophosphatidic acid or LPA). Third, the enzyme 1-acyl-sn-glycerol-3-phosphate acyltransferase converts LPA into phosphatidic acid (PA or 1,2-diacyl-sn-glycerol 3-phosphate) by esterifying an acyl-group to the sn-2 position of the glycerol backbone. PA is then transferred to the inner mitochondrial membrane to continue cardiolipin synthesis. Fourth, magnesium-dependent phosphatidate cytidylyltransferase catalyzes the conversion of PA into CDP-diacylglycerol. Fifth, CDP-diacylglycerol--glycerol-3-phosphate 3-phosphatidyltransferase synthesizes phosphatidylglycerophosphate (PGP). Sixth, phosphatidylglycerophosphatase and protein-tyrosine phosphatase dephosphorylates PGP to form phosphatidylglycerol (PG). Last, cardiolipin synthase catalyzes the synthesis of cardiolipin by transferring a phosphatidyl group from a second CDP-diacylglycerol to PG. It requires a divalent metal cation cofactor.

References:
PMID 3027100, PMID 3755721, PMID 3015943, PMID 1721057, PMID 16682971, PMID 16141072